One subsystem of GCF_964240785.1 (pascalaldo/bigg_models_data), a genome-scale metabolic model of an organism or community that the file does not name: 5 reactions and 14 genes.
The model file names no subsystems; reactions are grouped by the subsystem or pathway that their identifiers have in BiGG, VMH, KEGG or MetaCyc, so a group may be only a fragment of its pathway.

reaction | equation | compartment | EC | gene rule | PMID
Alanyl aminopeptidase (cys-gly) | Cys Gly + H2O -> L-Cysteine + Glycine | cytosol | 3.4.11.1, 3.4.11.2, 3.4.11.23, 3.4.13.-, 3.4.13.18 | CLOINNGCF_964240785_12875 or CLOINNGCF_964240785_14870 or CLOINNGCF_964240785_15000 or (CLOINNGCF_964240785_00875 and CLOINNGCF_964240785_07645) | -
Cysteine Desulfhydrase | L-Cysteine + H2O -> Hydrogen sulfide + Ammonium + Pyruvate | cytosol | 4.4.1.1, 4.4.1.28, 4.4.1.8 | CLOINNGCF_964240785_01770 or CLOINNGCF_964240785_03685 or CLOINNGCF_964240785_15005 or CLOINNGCF_964240785_16930 | -
Cysteine synthase | O-Acetyl-L-serine + Hydrogen sulfide -> Acetate + L-Cysteine + H+ | cytosol | 2.5.1.47, 2.5.1.65 | CLOINNGCF_964240785_14325 or CLOINNGCF_964240785_14515 or CLOINNGCF_964240785_16255 | -
Cysteine desulfurase | L-Cysteine <-> L-Alanine + Sulfur | cytosol | - | CLOINNGCF_964240785_12875 | -
Serine O-acetyltransferase | Acetyl-CoA + L-Serine <-> O-Acetyl-L-serine + Coenzyme A | cytosol | 2.3.1.30 | CLOINNGCF_964240785_14330 or CLOINNGCF_964240785_16965 | -

Genes: CLOINNGCF_964240785_12875, CLOINNGCF_964240785_14870, CLOINNGCF_964240785_15000, CLOINNGCF_964240785_00875, CLOINNGCF_964240785_07645, CLOINNGCF_964240785_01770, CLOINNGCF_964240785_03685, CLOINNGCF_964240785_15005, CLOINNGCF_964240785_16930, CLOINNGCF_964240785_14325, CLOINNGCF_964240785_14515, CLOINNGCF_964240785_16255, CLOINNGCF_964240785_14330, CLOINNGCF_964240785_16965

Subsystem: Cysteine Metabolism